# Metabolic pathways - Pseudomonas hefeiensis (part 3 of 9)
KEGG pathway phef01100
Organism: Pseudomonas hefeiensis (Prokaryotes > Bacteria > other Gammaproteobacteria > Pseudomonas)
The steps and any description are KEGG's general ones. This genome's genes are matched to them by orthology.

## Shikimate pathway, phosphoenolpyruvate + erythrose-4P => chorismate (module M00022, complete in this genome)
(6) Shikimate 3-phosphate <=> 5-O-(1-Carboxyvinyl)-3-phosphoshikimate. Phosphoenolpyruvate + Shikimate 3-phosphate <=> Orthophosphate + 5-O-(1-Carboxyvinyl)-3-phosphoshikimate (R03460, EC 2.5.1.19). Catalysed by cyclohexadieny/prephenate dehydrogenase / 3-phosphoshikimate 1-carboxyvinyltransferase: PSH57_20480.
(7) 5-O-(1-Carboxyvinyl)-3-phosphoshikimate <=> Chorismate. 5-O-(1-Carboxyvinyl)-3-phosphoshikimate <=> Chorismate + Orthophosphate (R01714, EC 4.2.3.5). Catalysed by chorismate synthase: aroC (PSH57_07460).

## Pyridoxal phosphate biosynthesis, erythrose-4P => pyridoxal-P (module M00124, complete in this genome)
(1) D-Erythrose 4-phosphate <=> 4-Phospho-D-erythronate. D-Erythrose 4-phosphate + NAD+ + H2O <=> 4-Phospho-D-erythronate + NADH + H+ (R01825, EC 1.2.1.72). Catalysed by D-erythrose 4-phosphate dehydrogenase: epd (PSH57_26835).
(2) 4-Phospho-D-erythronate <=> 2-Oxo-3-hydroxy-4-phosphobutanoate. 4-Phospho-D-erythronate + NAD+ <=> 2-Oxo-3-hydroxy-4-phosphobutanoate + NADH + H+ (R04210, EC 1.1.1.290). Catalysed by erythronate-4-phosphate dehydrogenase: pdxB (PSH57_19425).
(3) 2-Oxo-3-hydroxy-4-phosphobutanoate <=> O-Phospho-4-hydroxy-L-threonine. O-Phospho-4-hydroxy-L-threonine + 2-Oxoglutarate <=> 2-Oxo-3-hydroxy-4-phosphobutanoate + L-Glutamate (R05085, EC 2.6.1.52). Catalysed by phosphoserine aminotransferase: serC (PSH57_03745), serC (PSH57_20495).
(4) O-Phospho-4-hydroxy-L-threonine <=> 2-Amino-3-oxo-4-phosphonooxybutyrate. O-Phospho-4-hydroxy-L-threonine + NAD+ <=> 2-Amino-3-oxo-4-phosphonooxybutyrate + NADH + H+ (R05681, EC 1.1.1.262). Catalysed by 4-hydroxythreonine-4-phosphate dehydrogenase: pdxA (PSH57_26235).
(5) 2-Amino-3-oxo-4-phosphonooxybutyrate <=> 3-Amino-2-oxopropyl phosphate. 2-Amino-3-oxo-4-phosphonooxybutyrate <=> 3-Amino-2-oxopropyl phosphate + CO2 (R07406, EC 1.1.1.262). Catalysed by 4-hydroxythreonine-4-phosphate dehydrogenase: pdxA.
(6) 3-Amino-2-oxopropyl phosphate <=> Pyridoxine phosphate. 3-Amino-2-oxopropyl phosphate + 1-Deoxy-D-xylulose 5-phosphate <=> Pyridoxine phosphate + Orthophosphate + 2 H2O (R05838, EC 2.6.99.2). Catalysed by pyridoxine 5-phosphate synthase: pdxJ (PSH57_05420).
(7) Pyridoxine phosphate <=> Pyridoxal phosphate. Pyridoxine phosphate + Oxygen <=> Hydrogen peroxide + Pyridoxal phosphate (R00278, EC 1.4.3.5). Catalysed by pyridoxamine 5'-phosphate oxidase: pdxH (PSH57_13625), pdxH (PSH57_22575).

## Betaine degradation, bacteria, betaine => pyruvate (module M00975, complete in this genome)
(1) Betaine <=> N,N-Dimethylglycine. Betaine + NADH + H+ + Oxygen <=> N,N-Dimethylglycine + NAD+ + Formaldehyde + H2O (R13016, EC 1.14.13.251). Catalysed by glycine betaine monooxygenase A: PSH57_17870, PSH57_17990, gbcA (PSH57_26600); glycine betaine monooxygenase B: PSH57_17995, gbcB (PSH57_26595).
(2) N,N-Dimethylglycine <=> Sarcosine. N,N-Dimethylglycine + 2 Oxidized ferredoxin + H2O <=> Sarcosine + Formaldehyde + 2 Reduced ferredoxin + 2 H+ (R13028, EC 1.5.7.3). Catalysed by N,N-dimethylglycine/sarcosine dehydrogenase: dgcA (PSH57_26635); N,N-dimethylglycine/sarcosine dehydrogenase ferredoxin subunit: dgcB (PSH57_26630); N,N-dimethylglycine/sarcosine catabolism electron transfer flavoprotein subunit alpha: PSH57_26625; N,N-dimethylglycine/sarcosine catabolism electron transfer flavoprotein subunit beta: PSH57_26620.
(3) Sarcosine <=> Glycine. Sarcosine + H2O + Oxygen <=> Glycine + Formaldehyde + Hydrogen peroxide (R00610, EC 1.5.3.1). Catalysed by sarcosine oxidase, subunit alpha: PSH57_17195, PSH57_26565; sarcosine oxidase, subunit beta: PSH57_17185, PSH57_26575; sarcosine oxidase, subunit delta: PSH57_17190, PSH57_26570; sarcosine oxidase, subunit gamma: PSH57_17200, soxG (PSH57_26560). Alternatively: Sarcosine + Tetrahydrofolate + Oxygen <=> Glycine + 5,10-Methylenetetrahydrofolate + Hydrogen peroxide (R12967, EC 1.5.3.24). Catalysed by sarcosine oxidase, subunit alpha: PSH57_17195, PSH57_26565; sarcosine oxidase, subunit beta: PSH57_17185, PSH57_26575; sarcosine oxidase, subunit delta: PSH57_17190, PSH57_26570; sarcosine oxidase, subunit gamma: PSH57_17200, soxG. Alternatively: Sarcosine + 2 Oxidized ferredoxin + H2O <=> Glycine + Formaldehyde + 2 Reduced ferredoxin + 2 H+ (R13029, EC 1.5.7.3). Catalysed by N,N-dimethylglycine/sarcosine dehydrogenase: dgcA; N,N-dimethylglycine/sarcosine dehydrogenase ferredoxin subunit: dgcB; N,N-dimethylglycine/sarcosine catabolism electron transfer flavoprotein subunit alpha: PSH57_26625; N,N-dimethylglycine/sarcosine catabolism electron transfer flavoprotein subunit beta: PSH57_26620.
(4) Glycine <=> L-Serine. 5,10-Methylenetetrahydrofolate + Glycine + H2O <=> Tetrahydrofolate + L-Serine (R00945, EC 2.1.2.1). Catalysed by glycine hydroxymethyltransferase: PSH57_03765, PSH57_24770, PSH57_26580.
(5) L-Serine <=> Pyruvate. L-Serine <=> Pyruvate + Ammonia (R00220, EC 4.3.1.17, 4.3.1.19). Catalysed by L-serine dehydratase: PSH57_06085, PSH57_26710; threonine dehydratase: ilvA (PSH57_01360), eutB (PSH57_04880), PSH57_12080, ilvA (PSH57_14045).

## UDP-MurNAc biosynthesis, Fru-6P => UDP-MurNAc (module M00995, complete in this genome)
(1) D-Fructose 6-phosphate <=> D-Glucosamine 6-phosphate. L-Glutamine + D-Fructose 6-phosphate <=> L-Glutamate + D-Glucosamine 6-phosphate (R00768, EC 2.6.1.16). Catalysed by glutamine---fructose-6-phosphate transaminase (isomerizing): glmS (PSH57_29020).
(2) D-Glucosamine 6-phosphate <=> alpha-D-Glucosamine 1-phosphate. alpha-D-Glucosamine 1-phosphate <=> D-Glucosamine 6-phosphate (R02060, EC 5.4.2.10). Catalysed by phosphoglucosamine mutase: glmM (PSH57_04075).
(3) alpha-D-Glucosamine 1-phosphate <=> N-Acetyl-alpha-D-glucosamine 1-phosphate. Acetyl-CoA + alpha-D-Glucosamine 1-phosphate <=> CoA + N-Acetyl-alpha-D-glucosamine 1-phosphate (R05332, EC 2.3.1.157). Catalysed by bifunctional UDP-N-acetylglucosamine pyrophosphorylase / glucosamine-1-phosphate N-acetyltransferase: glmU (PSH57_29030).
(4) N-Acetyl-alpha-D-glucosamine 1-phosphate <=> UDP-N-acetyl-alpha-D-glucosamine. UTP + N-Acetyl-alpha-D-glucosamine 1-phosphate <=> Diphosphate + UDP-N-acetyl-alpha-D-glucosamine (R00416, EC 2.7.7.23). Catalysed by bifunctional UDP-N-acetylglucosamine pyrophosphorylase / glucosamine-1-phosphate N-acetyltransferase: glmU.
(5) UDP-N-acetyl-alpha-D-glucosamine <=> UDP-N-acetyl-3-(1-carboxyvinyl)-D-glucosamine. Phosphoenolpyruvate + UDP-N-acetyl-alpha-D-glucosamine <=> UDP-N-acetyl-3-(1-carboxyvinyl)-D-glucosamine + Orthophosphate (R00660, EC 2.5.1.7). Catalysed by UDP-N-acetylglucosamine 1-carboxyvinyltransferase: murA (PSH57_04500).
(6) UDP-N-acetyl-3-(1-carboxyvinyl)-D-glucosamine <=> UDP-N-acetylmuramate. UDP-N-acetylmuramate + NAD+ <=> UDP-N-acetyl-3-(1-carboxyvinyl)-D-glucosamine + NADH + H+ (R03191, EC 1.3.1.98). Catalysed by UDP-N-acetylmuramate dehydrogenase: murB (PSH57_07985). Alternatively: UDP-N-acetylmuramate + NADP+ <=> UDP-N-acetyl-3-(1-carboxyvinyl)-D-glucosamine + NADPH + H+ (R03192, EC 1.3.1.98). Catalysed by UDP-N-acetylmuramate dehydrogenase: murB.

## Tryptophan biosynthesis, chorismate => tryptophan (module M00023, complete in this genome)
(1) Chorismate <=> Anthranilate. Chorismate + Ammonia <=> Anthranilate + Pyruvate + H2O (R00985, EC 4.1.3.27). Catalysed by anthranilate synthase component I: trpE (PSH57_26150); anthranilate synthase component II: PSH57_26140. Alternatively: Chorismate + L-Glutamine <=> Anthranilate + Pyruvate + L-Glutamate (R00986, EC 4.1.3.27). Catalysed by anthranilate synthase component I: trpE; anthranilate synthase component II: PSH57_26140.
(2) Anthranilate <=> N-(5-Phospho-D-ribosyl)anthranilate. N-(5-Phospho-D-ribosyl)anthranilate + Diphosphate <=> Anthranilate + 5-Phospho-alpha-D-ribose 1-diphosphate (R01073, EC 2.4.2.18). Catalysed by anthranilate phosphoribosyltransferase: trpD (PSH57_26135).
(3) N-(5-Phospho-D-ribosyl)anthranilate <=> 1-(2-Carboxyphenylamino)-1-deoxy-D-ribulose 5-phosphate (R03509, EC 5.3.1.24). Catalysed by phosphoribosylanthranilate isomerase: PSH57_19350.
(4) 1-(2-Carboxyphenylamino)-1-deoxy-D-ribulose 5-phosphate <=> Indoleglycerol phosphate. 1-(2-Carboxyphenylamino)-1-deoxy-D-ribulose 5-phosphate <=> Indoleglycerol phosphate + CO2 + H2O (R03508, EC 4.1.1.48). Catalysed by indole-3-glycerol phosphate synthase: trpC (PSH57_26130).
(5) Indoleglycerol phosphate <=> L-Tryptophan. L-Serine + Indoleglycerol phosphate <=> L-Tryptophan + D-Glyceraldehyde 3-phosphate + H2O (R02722, EC 4.2.1.20). Catalysed by tryptophan synthase alpha chain: trpA (PSH57_00685); tryptophan synthase beta chain: trpB (PSH57_00680).

## Ornithine biosynthesis, glutamate => ornithine (module M00028, complete in this genome)
(1) L-Glutamate <=> N-Acetyl-L-glutamate. Acetyl-CoA + L-Glutamate <=> CoA + N-Acetyl-L-glutamate (R00259, EC 2.3.1.1). Catalysed by glutamate N-acetyltransferase / amino-acid N-acetyltransferase: argJ (PSH57_05850).
(2) N-Acetyl-L-glutamate <=> N-Acetyl-L-glutamate 5-phosphate. ATP + N-Acetyl-L-glutamate <=> ADP + N-Acetyl-L-glutamate 5-phosphate (R02649, EC 2.7.2.8). Catalysed by acetylglutamate kinase: argB (PSH57_28280).
(3) N-Acetyl-L-glutamate 5-phosphate <=> N-Acetyl-L-glutamate 5-semialdehyde. N-Acetyl-L-glutamate 5-semialdehyde + Orthophosphate + NADP+ <=> N-Acetyl-L-glutamate 5-phosphate + NADPH + H+ (R03443, EC 1.2.1.38). Catalysed by N-acetyl-gamma-glutamyl-phosphate reductase: argC (PSH57_26075).
(4) N-Acetyl-L-glutamate 5-semialdehyde <=> N-Acetylornithine. N-Acetylornithine + 2-Oxoglutarate <=> N-Acetyl-L-glutamate 5-semialdehyde + L-Glutamate (R02283, EC 2.6.1.11). Catalysed by acetylornithine/N-succinyldiaminopimelate aminotransferase: PSH57_03760, PSH57_04845.
(5) N-Acetylornithine <=> L-Ornithine. N-Acetylornithine + H2O <=> Acetate + L-Ornithine (R00669, EC 3.5.1.16). Catalysed by acetylornithine deacetylase: argE (PSH57_13875), argE (PSH57_27580). Alternatively: N-Acetylornithine + L-Glutamate <=> L-Ornithine + N-Acetyl-L-glutamate (R02282, EC 2.3.1.35). Catalysed by glutamate N-acetyltransferase / amino-acid N-acetyltransferase: argJ.

## Pyrimidine degradation, uracil => beta-alanine, thymine => 3-aminoisobutanoate (module M00046, complete in this genome)
(1) Uracil <=> 5,6-Dihydrouracil. 5,6-Dihydrouracil + NAD+ <=> Uracil + NADH + H+ (R00977, EC 1.3.1.1). Catalysed by dihydropyrimidine dehydrogenase (NAD+) subunit PreT: PSH57_16570; dihydropyrimidine dehydrogenase (NAD+) subunit PreA: preA (PSH57_16575).
(2) 5,6-Dihydrouracil <=> 3-Ureidopropionate. 5,6-Dihydrouracil + H2O <=> 3-Ureidopropionate (R02269, EC 3.5.2.2). Catalysed by dihydropyrimidinase: hydA (PSH57_16565).
(3) 3-Ureidopropionate <=> beta-Alanine. 3-Ureidopropionate + H2O <=> beta-Alanine + CO2 + Ammonia (R00905, EC 3.5.1.6). Catalysed by beta-ureidopropionase / N-carbamoyl-L-amino-acid hydrolase: PSH57_16555.
(4) New starting compound: Thymine <=> (R)-5,6-Dihydrothymine. (R)-5,6-Dihydrothymine + NAD+ <=> Thymine + NADH + H+ (R11026, EC 1.3.1.1). Catalysed by dihydropyrimidine dehydrogenase (NAD+) subunit PreT: PSH57_16570; dihydropyrimidine dehydrogenase (NAD+) subunit PreA: preA.
(5) (R)-5,6-Dihydrothymine <=> (R)-3-Ureidoisobutyrate. (R)-5,6-Dihydrothymine + H2O <=> (R)-3-Ureidoisobutyrate (R03055, EC 3.5.2.2). Catalysed by dihydropyrimidinase: hydA.
(6) (R)-3-Ureidoisobutyrate <=> (R)-3-Amino-2-methylpropanoate. (R)-3-Ureidoisobutyrate + H2O <=> (R)-3-Amino-2-methylpropanoate + CO2 + Ammonia (R04666, EC 3.5.1.6). Catalysed by beta-ureidopropionase / N-carbamoyl-L-amino-acid hydrolase: PSH57_16555.

## Threonine biosynthesis, aspartate => homoserine => threonine (module M00018, complete in this genome)
(1) L-Aspartate <=> 4-Phospho-L-aspartate. Reaction R00480 (PSH57_06665), as in step 1 of module M00016.
(2) 4-Phospho-L-aspartate <=> L-Aspartate 4-semialdehyde. Reaction R02291 (asd), as in step 2 of module M00016.
(3) L-Aspartate 4-semialdehyde <=> L-Homoserine. L-Homoserine + NAD+ <=> L-Aspartate 4-semialdehyde + NADH + H+ (R01773, EC 1.1.1.3). Catalysed by homoserine dehydrogenase: PSH57_00925, PSH57_23430. Alternatively: L-Homoserine + NADP+ <=> L-Aspartate 4-semialdehyde + NADPH + H+ (R01775, EC 1.1.1.3). Catalysed by homoserine dehydrogenase: PSH57_00925, PSH57_23430.
(4) L-Homoserine <=> O-Phospho-L-homoserine. ATP + L-Homoserine <=> ADP + O-Phospho-L-homoserine (R01771, EC 2.7.1.39). Catalysed by phosphoserine / homoserine phosphotransferase: thrH (PSH57_08450); homoserine kinase type II: PSH57_00195.
(5) O-Phospho-L-homoserine <=> L-Threonine. O-Phospho-L-homoserine + H2O <=> L-Threonine + Orthophosphate (R01466, EC 4.2.3.1). Catalysed by threonine synthase: thrC (PSH57_14220), thrC (PSH57_23425).

## Adenine ribonucleotide degradation, AMP => Urate (module M00958, complete in this genome)
(1) AMP <=> IMP. Reaction R00181. No gene is listed for this step.
(2) IMP <=> Inosine. IMP + H2O <=> Inosine + Orthophosphate (R01126, EC 3.1.3.5, 3.1.3.-). Catalysed by 5'-nucleotidase: PSH57_20150; 5'/3'-nucleotidase: surE (PSH57_22980); GMP/IMP 5'-nucleotidase: yrfG (PSH57_01545).
(3) From the substrate of step 1: AMP <=> Adenosine. AMP + H2O <=> Adenosine + Orthophosphate (R00183, EC 3.1.3.5). Catalysed by 5'-nucleotidase: PSH57_20150; 5'/3'-nucleotidase: surE.
(4) Adenosine <=> Inosine. Adenosine + H2O <=> Inosine + Ammonia (R01560, EC 3.5.4.4). Catalysed by purine-nucleoside/S-methyl-5'-thioadenosine phosphorylase / adenosine deaminase: pgeF.
(5) Inosine <=> Hypoxanthine. Inosine + Orthophosphate <=> Hypoxanthine + alpha-D-Ribose 1-phosphate (R01863, EC 2.4.2.1). Catalysed by purine-nucleoside/S-methyl-5'-thioadenosine phosphorylase / adenosine deaminase: pgeF; purine/pyrimidine-nucleoside phosphorylase: PSH57_19900.
(6) Hypoxanthine <=> Xanthine. Hypoxanthine + NAD+ + H2O <=> Xanthine + NADH + H+ (R01768, EC 1.17.1.4). Catalysed by xanthine dehydrogenase YagR molybdenum-binding subunit: PSH57_24870; xanthine dehydrogenase YagS FAD-binding subunit: PSH57_24875; xanthine dehydrogenase small subunit: xdhA (PSH57_19660); xanthine dehydrogenase large subunit: xdhB (PSH57_19665); xanthine dehydrogenase YagT iron-sulfur-binding subunit: PSH57_24880.
(7) Xanthine <=> Urate. Xanthine + NAD+ + H2O <=> Urate + NADH + H+ (R02103, EC 1.17.1.4). Catalysed by xanthine dehydrogenase YagR molybdenum-binding subunit: PSH57_24870; xanthine dehydrogenase YagS FAD-binding subunit: PSH57_24875; xanthine dehydrogenase small subunit: xdhA; xanthine dehydrogenase large subunit: xdhB; xanthine dehydrogenase YagT iron-sulfur-binding subunit: PSH57_24880.

## Guanine ribonucleotide biosynthesis, IMP => GDP,GTP (module M00050, complete in this genome)
(1) IMP <=> Xanthosine 5'-phosphate. IMP + NAD+ + H2O <=> Xanthosine 5'-phosphate + NADH + H+ (R01130, EC 1.1.1.205). Catalysed by IMP dehydrogenase: guaB (PSH57_23530).
(2) Xanthosine 5'-phosphate <=> GMP. ATP + Xanthosine 5'-phosphate + Ammonia <=> AMP + Diphosphate + GMP (R01230, EC 6.3.5.2). Catalysed by GMP synthase (glutamine-hydrolysing): PSH57_00930, guaA (PSH57_23525). Alternatively: ATP + Xanthosine 5'-phosphate + L-Glutamine + H2O <=> AMP + Diphosphate + GMP + L-Glutamate (R01231, EC 6.3.5.2). Catalysed by GMP synthase (glutamine-hydrolysing): PSH57_00930, guaA.
(3) GMP <=> GDP. ATP + GMP <=> ADP + GDP (R00332, EC 2.7.4.8). Catalysed by guanylate kinase: gmk (PSH57_28315).
(4) GDP <=> GTP. ATP + GDP <=> ADP + GTP (R00330, EC 2.7.4.6). Catalysed by nucleoside-diphosphate kinase: ndk (PSH57_23610).

## Pyrimidine ribonucleotide biosynthesis, UMP => UDP/UTP,CDP/CTP (module M00052, complete in this genome)
(1) UMP <=> UDP. ATP + UMP <=> ADP + UDP (R00158, EC 2.7.4.22). Catalysed by uridylate kinase: pyrH (PSH57_23110).
(2) UDP <=> UTP. ATP + UDP <=> ADP + UTP (R00156, EC 2.7.4.6). Catalysed by nucleoside-diphosphate kinase: ndk.
(3) UTP <=> CTP. ATP + UTP + Ammonia <=> ADP + Orthophosphate + CTP (R00571, EC 6.3.4.2). Catalysed by CTP synthase: PSH57_23030. Alternatively: ATP + UTP + L-Glutamine + H2O <=> ADP + Orthophosphate + CTP + L-Glutamate (R00573, EC 6.3.4.2). Catalysed by CTP synthase: PSH57_23030.
(4) CTP <=> CDP. ATP + CDP <=> ADP + CTP (R00570, EC 2.7.4.6). Catalysed by nucleoside-diphosphate kinase: ndk.

## Tyrosine degradation, tyrosine => homogentisate (module M00044, complete in this genome)
(1) L-Tyrosine <=> 3-(4-Hydroxyphenyl)pyruvate. L-Tyrosine + 2-Oxoglutarate <=> 3-(4-Hydroxyphenyl)pyruvate + L-Glutamate (R00734, EC 2.6.1.1, 2.6.1.57, 2.6.1.9). Catalysed by aspartate aminotransferase: PSH57_21045; histidinol-phosphate aminotransferase: hisC; aromatic-amino-acid transaminase: PSH57_08975.
(2) 3-(4-Hydroxyphenyl)pyruvate <=> Homogentisate. 3-(4-Hydroxyphenyl)pyruvate + Oxygen <=> Homogentisate + CO2 (R02521, EC 1.13.11.27). Catalysed by 4-hydroxyphenylpyruvate dioxygenase: hppD (PSH57_16765).
(3) Homogentisate <=> 4-Maleylacetoacetate. Homogentisate + Oxygen <=> 4-Maleylacetoacetate (R02519, EC 1.13.11.5). Catalysed by homogentisate 1,2-dioxygenase: hmgA (PSH57_04700).
(4) 4-Maleylacetoacetate <=> 4-Fumarylacetoacetate (R03181, EC 5.2.1.2). Catalysed by maleylacetoacetate isomerase: maiA (PSH57_04710).
(5) 4-Fumarylacetoacetate <=> Acetoacetate + Fumarate. Acetoacetate + Fumarate <=> 4-Fumarylacetoacetate + H2O (R01364, EC 3.7.1.2). Catalysed by fumarylacetoacetase: fahA (PSH57_04705).

## Histidine degradation, histidine => N-formiminoglutamate => glutamate (module M00045, complete in this genome)
(1) L-Histidine <=> Urocanate. L-Histidine <=> Urocanate + Ammonia (R01168, EC 4.3.1.3). Catalysed by histidine ammonia-lyase: hutH (PSH57_02040), hutH (PSH57_02045), PSH57_02375.
(2) Urocanate <=> 4-Imidazolone-5-propanoate. 4-Imidazolone-5-propanoate <=> Urocanate + H2O (R02914, EC 4.2.1.49). Catalysed by urocanate hydratase: hutU (PSH57_02015).
(3) 4-Imidazolone-5-propanoate <=> N-Formimino-L-glutamate. 4-Imidazolone-5-propanoate + H2O <=> N-Formimino-L-glutamate (R02288, EC 3.5.2.7). Catalysed by imidazolonepropionase: hutI (PSH57_02050).
(4) N-Formimino-L-glutamate <=> N-Formyl-L-glutamate. N-Formimino-L-glutamate + H2O <=> N-Formyl-L-glutamate + Ammonia (R02286, EC 3.5.3.13). Catalysed by formimidoylglutamate deiminase: PSH57_02000.
(5) N-Formyl-L-glutamate <=> L-Glutamate. N-Formyl-L-glutamate + H2O <=> Formate + L-Glutamate (R00525, EC 3.5.1.68). Catalysed by N-formylglutamate deformylase: hutG (PSH57_02055).

## NAD biosynthesis, aspartate => quinolinate => NAD (module M00115, complete in this genome)
(1) L-Aspartate <=> Iminoaspartate. L-Aspartate + Oxygen <=> Iminoaspartate + Hydrogen peroxide (R00481, EC 1.4.3.16). Catalysed by L-aspartate oxidase: nadB (PSH57_21605).
(2) Iminoaspartate <=> Quinolinate. Quinolinate + 2 H2O + Orthophosphate <=> Iminoaspartate + Glycerone phosphate (R04292, EC 2.5.1.72). Catalysed by quinolinate synthase: nadA (PSH57_06065).
(3) Quinolinate <=> Nicotinate D-ribonucleotide. Nicotinate D-ribonucleotide + Diphosphate + CO2 <=> Quinolinate + 5-Phospho-alpha-D-ribose 1-diphosphate (R03348, EC 2.4.2.19). Catalysed by nicotinate-nucleotide pyrophosphorylase (carboxylating): nadC (PSH57_04145).
(4) Nicotinate D-ribonucleotide <=> Deamino-NAD+. ATP + Nicotinate D-ribonucleotide <=> Diphosphate + Deamino-NAD+ (R03005, EC 2.7.7.18). Catalysed by nicotinate-nucleotide adenylyltransferase: nadD (PSH57_03515).
(5) Deamino-NAD+ <=> NAD+. ATP + Deamino-NAD+ + Ammonia <=> AMP + Diphosphate + NAD+ (R00189, EC 6.3.1.5). Catalysed by NAD+ synthase: nadE (PSH57_02935).

## Pantothenate biosynthesis, valine/L-aspartate => pantothenate (module M00119, complete in this genome)
(1) L-Valine <=> 3-Methyl-2-oxobutanoic acid. L-Valine + 2-Oxoglutarate <=> 3-Methyl-2-oxobutanoic acid + L-Glutamate (R01214, EC 2.6.1.42). Catalysed by branched-chain amino acid aminotransferase: PSH57_16650.
(2) 3-Methyl-2-oxobutanoic acid <=> 2-Dehydropantoate. 5,10-Methylenetetrahydrofolate + 3-Methyl-2-oxobutanoic acid + H2O <=> Tetrahydrofolate + 2-Dehydropantoate (R01226, EC 2.1.2.11). Catalysed by 3-methyl-2-oxobutanoate hydroxymethyltransferase: panB (PSH57_24410).
(3) 2-Dehydropantoate <=> (R)-Pantoate. (R)-Pantoate + NADP+ <=> 2-Dehydropantoate + NADPH + H+ (R02472, EC 1.1.1.169). Catalysed by 2-dehydropantoate 2-reductase: PSH57_05875, PSH57_20155.
(4) New starting compound: L-Aspartate <=> beta-Alanine. L-Aspartate <=> beta-Alanine + CO2 (R00489, EC 4.1.1.11). Catalysed by aspartate 1-decarboxylase: PSH57_24420.
(5) (R)-Pantoate + beta-Alanine <=> Pantothenate. ATP + (R)-Pantoate + beta-Alanine <=> AMP + Diphosphate + Pantothenate (R02473, EC 6.3.2.1). Catalysed by pantoate--beta-alanine ligase: panC (PSH57_24415).

## Coenzyme A biosynthesis, pantothenate => CoA (module M00120, complete in this genome)
(1) Pantothenate <=> D-4'-Phosphopantothenate. ATP + Pantothenate <=> ADP + D-4'-Phosphopantothenate (R03018, EC 2.7.1.33). Catalysed by type III pantothenate kinase: PSH57_26020.
(2) D-4'-Phosphopantothenate <=> (R)-4'-Phosphopantothenoyl-L-cysteine. CTP + D-4'-Phosphopantothenate + L-Cysteine <=> CMP + Diphosphate + (R)-4'-Phosphopantothenoyl-L-cysteine (R04231, EC 6.3.2.5). Catalysed by phosphopantothenoylcysteine decarboxylase / phosphopantothenate---cysteine ligase: coaBC (PSH57_28265).
(3) (R)-4'-Phosphopantothenoyl-L-cysteine <=> Pantetheine 4'-phosphate. (R)-4'-Phosphopantothenoyl-L-cysteine <=> Pantetheine 4'-phosphate + CO2 (R03269, EC 4.1.1.36). Catalysed by phosphopantothenoylcysteine decarboxylase / phosphopantothenate---cysteine ligase: coaBC.
(4) Pantetheine 4'-phosphate <=> Dephospho-CoA. ATP + Pantetheine 4'-phosphate <=> Diphosphate + Dephospho-CoA (R03035, EC 2.7.7.3). Catalysed by pantetheine-phosphate adenylyltransferase: coaD (PSH57_27235).
(5) Dephospho-CoA <=> CoA. ATP + Dephospho-CoA <=> ADP + CoA (R00130, EC 2.7.1.24). Catalysed by dephospho-CoA kinase: coaE (PSH57_24475).

## Biotin biosynthesis, pimeloyl-ACP/CoA => biotin (module M00123, complete in this genome)
(1) Pimeloyl-[acyl-carrier protein] <=> 8-Amino-7-oxononanoate. Pimeloyl-[acyl-carrier protein] + L-Alanine <=> 8-Amino-7-oxononanoate + Acyl-carrier protein + CO2 (R10124, EC 2.3.1.47). Catalysed by 8-amino-7-oxononanoate synthase: bioF (PSH57_26425).
(2) New starting compound: Pimeloyl-CoA <=> 8-Amino-7-oxononanoate. Pimeloyl-CoA + L-Alanine <=> 8-Amino-7-oxononanoate + CoA + CO2 (R03210, EC 2.3.1.47). Catalysed by 8-amino-7-oxononanoate synthase: bioF.
(3) 8-Amino-7-oxononanoate <=> 7,8-Diaminononanoate. S-Adenosyl-L-methionine + 8-Amino-7-oxononanoate <=> S-Adenosyl-4-methylthio-2-oxobutanoate + 7,8-Diaminononanoate (R03231, EC 2.6.1.62). Catalysed by adenosylmethionine---8-amino-7-oxononanoate aminotransferase: PSH57_26945.
(4) 7,8-Diaminononanoate <=> Dethiobiotin. ATP + 7,8-Diaminononanoate + CO2 <=> ADP + Orthophosphate + Dethiobiotin (R03182, EC 6.3.3.3). Catalysed by dethiobiotin synthetase: bioD (PSH57_26410).
(5) Dethiobiotin <=> Biotin. Dethiobiotin + Sulfur donor + 2 S-Adenosyl-L-methionine + 2 e- + 2 H+ <=> Biotin + 2 L-Methionine + 2 5'-Deoxyadenosine (R01078, EC 2.8.1.6). Catalysed by biotin synthase: bioB (PSH57_26430).

## Denitrification, nitrate => nitrogen (module M00529, complete in this genome)
(1) Nitrate <=> Nitrite. Nitrite + Acceptor + H2O <=> Nitrate + Reduced acceptor (R00798, EC 1.7.99.-). Catalysed by nitrate reductase / nitrite oxidoreductase, alpha subunit: PSH57_13725; nitrate reductase / nitrite oxidoreductase, beta subunit: narH (PSH57_13730); assimilatory nitrate reductase catalytic subunit: PSH57_19750; nitrate reductase gamma subunit: narI (PSH57_13740).
(2) Nitrite <=> Nitric oxide. Nitric oxide + H2O + Ferricytochrome c <=> Nitrite + Ferrocytochrome c + H+ (R00783, EC 1.7.2.1). Catalysed by nitrite reductase (NO-forming) / hydroxylamine reductase: nirS (PSH57_13560). Alternatively: Nitric oxide + H2O + Oxidized azurin <=> Nitrite + Reduced azurin + H+ (R00785, EC 1.7.2.1). Catalysed by nitrite reductase (NO-forming) / hydroxylamine reductase: nirS.
(3) Nitric oxide <=> Nitrous oxide. 2 Nitric oxide + 2 Ferrocytochrome c + 2 H+ <=> Nitrous oxide + 2 Ferricytochrome c + H2O (R00294, EC 1.7.2.5). Catalysed by nitric oxide reductase subunit C: PSH57_13580; nitric oxide reductase subunit B: PSH57_13585.
(4) Nitrous oxide <=> Nitrogen. Nitrogen + 2 Ferricytochrome c + H2O <=> Nitrous oxide + 2 Ferrocytochrome c + 2 H+ (R02804, EC 1.7.2.4). Catalysed by nitrous-oxide reductase: nosZ (PSH57_13485).

## Homoprotocatechuate degradation, homoprotocatechuate => 2-oxohept-3-enedioate (module M00533, complete in this genome)
(1) 3,4-Dihydroxyphenylacetate <=> 2-Hydroxy-5-carboxymethylmuconate semialdehyde. 3,4-Dihydroxyphenylacetate + Oxygen <=> 2-Hydroxy-5-carboxymethylmuconate semialdehyde (R03303, EC 1.13.11.15). Catalysed by 3,4-dihydroxyphenylacetate 2,3-dioxygenase: hpaD (PSH57_18340).
(2) 2-Hydroxy-5-carboxymethylmuconate semialdehyde <=> 5-Carboxymethyl-2-hydroxymuconate. 2-Hydroxy-5-carboxymethylmuconate semialdehyde + NAD+ + H2O <=> 5-Carboxymethyl-2-hydroxymuconate + NADH + H+ (R04418, EC 1.2.1.60). Catalysed by 5-carboxymethyl-2-hydroxymuconic-semialdehyde dehydrogenase: hpaE (PSH57_18335).
(3) 5-Carboxymethyl-2-hydroxymuconate <=> 5-Carboxy-2-oxohept-3-enedioate (R04379, EC 5.3.3.10). Catalysed by 5-carboxymethyl-2-hydroxymuconate isomerase: PSH57_18345, PSH57_21470.
(4) 5-Carboxy-2-oxohept-3-enedioate <=> 2-Hydroxyhepta-2,4-dienedioate. 5-Carboxy-2-oxohept-3-enedioate <=> 2-Hydroxyhepta-2,4-dienedioate + CO2 (R04380, EC 4.1.1.68). Catalysed by 5-oxopent-3-ene-1,2,5-tricarboxylate decarboxylase / 2-hydroxyhepta-2,4-diene-1,7-dioate isomerase: PSH57_18325, PSH57_18330.
(5) 2-Hydroxyhepta-2,4-dienedioate <=> 2-Oxohept-3-enedioate. 2-Oxohept-3-enedioate <=> 2-Hydroxyhepta-2,4-dienedioate (R04134, EC 5.3.3.-). Catalysed by 5-oxopent-3-ene-1,2,5-tricarboxylate decarboxylase / 2-hydroxyhepta-2,4-diene-1,7-dioate isomerase: PSH57_18325, PSH57_18330.

## Galactonate degradation, De Ley-Doudoroff pathway, galactonate => glycerate-3P (module M00552, complete in this genome)
(1) D-Galactonate <=> 2-Dehydro-3-deoxy-D-galactonate. D-Galactonate <=> 2-Dehydro-3-deoxy-D-galactonate + H2O (R03033, EC 4.2.1.6). Catalysed by galactonate dehydratase: dgoD (PSH57_08180).
(2) 2-Dehydro-3-deoxy-D-galactonate <=> 2-Dehydro-3-deoxy-6-phospho-D-galactonate. ATP + 2-Dehydro-3-deoxy-D-galactonate <=> ADP + 2-Dehydro-3-deoxy-6-phospho-D-galactonate (R03387, EC 2.7.1.58). Catalysed by 2-dehydro-3-deoxygalactonokinase: PSH57_08170.
(3) 2-Dehydro-3-deoxy-6-phospho-D-galactonate <=> D-Glyceraldehyde 3-phosphate. 2-Dehydro-3-deoxy-6-phospho-D-galactonate <=> Pyruvate + D-Glyceraldehyde 3-phosphate (R01064, EC 4.1.2.21). Catalysed by 2-dehydro-3-deoxyphosphogalactonate aldolase: PSH57_08175.
(4) D-Glyceraldehyde 3-phosphate <=> 3-Phospho-D-glyceroyl phosphate. Reaction R01061 (PSH57_09120, gap), as in step 5 of module M00003.
(5) 3-Phospho-D-glyceroyl phosphate <=> 3-Phospho-D-glycerate. Reaction R01512 (PSH57_26830), as in step 4 of module M00003.

## Arginine succinyltransferase pathway, arginine => glutamate (module M00879, complete in this genome)
(1) L-Arginine <=> N2-Succinyl-L-arginine. Succinyl-CoA + L-Arginine <=> CoA + N2-Succinyl-L-arginine (R00832, EC 2.3.1.109). Catalysed by arginine N-succinyltransferase: aruF (PSH57_06620), astA (PSH57_06625), astA (PSH57_09855), PSH57_09860.
(2) N2-Succinyl-L-arginine <=> N2-Succinyl-L-ornithine. N2-Succinyl-L-arginine + 2 H2O <=> N2-Succinyl-L-ornithine + CO2 + 2 Ammonia (R04189, EC 3.5.3.23). Catalysed by succinylarginine dihydrolase: astB (PSH57_06635).
(3) N2-Succinyl-L-ornithine <=> N-Succinyl-L-glutamate 5-semialdehyde. N2-Succinyl-L-ornithine + 2-Oxoglutarate <=> N-Succinyl-L-glutamate 5-semialdehyde + L-Glutamate (R04217, EC 2.6.1.81). Catalysed by succinylornithine aminotransferase: PSH57_06615.
(4) N-Succinyl-L-glutamate 5-semialdehyde <=> N-Succinyl-L-glutamate. N-Succinyl-L-glutamate 5-semialdehyde + NAD+ + H2O <=> N-Succinyl-L-glutamate + NADH + H+ (R05049, EC 1.2.1.71). Catalysed by succinylglutamic semialdehyde dehydrogenase: astD (PSH57_06630).
(5) N-Succinyl-L-glutamate <=> L-Glutamate. N-Succinyl-L-glutamate + H2O <=> L-Glutamate + Succinate (R00411, EC 3.5.1.96). Catalysed by succinylglutamate desuccinylase: astE (PSH57_06645).

## Molybdenum cofactor biosynthesis, GTP => molybdenum cofactor (module M00880, complete in this genome)
(1) GTP <=> (8S)-3',8-Cyclo-7,8-dihydroguanosine 5'-triphosphate. GTP + S-Adenosyl-L-methionine + Reduced acceptor <=> (8S)-3',8-Cyclo-7,8-dihydroguanosine 5'-triphosphate + 5'-Deoxyadenosine + L-Methionine + Acceptor (R09394, EC 4.1.99.22). Catalysed by GTP 3',8-cyclase: PSH57_08105, moaA (PSH57_13750).
(2) (8S)-3',8-Cyclo-7,8-dihydroguanosine 5'-triphosphate <=> Precursor Z. (8S)-3',8-Cyclo-7,8-dihydroguanosine 5'-triphosphate + H2O <=> Precursor Z + Diphosphate (R11372, EC 4.6.1.17). Catalysed by cyclic pyranopterin monophosphate synthase: moaC (PSH57_05250).
(3) Precursor Z <=> Molybdopterin. Precursor Z + 2 Thiocarboxy-[sulfur-carrier protein] <=> Molybdopterin + 2 Sulfur-carrier protein (R09395, EC 2.8.1.12). Catalysed by molybdopterin synthase catalytic subunit: moaE (PSH57_05260).
(4) Molybdopterin <=> Adenylated molybdopterin. ATP + Molybdopterin <=> Diphosphate + Adenylated molybdopterin (R09726, EC 2.7.7.75). Catalysed by molybdopterin adenylyltransferase: moaB (PSH57_13630), moaB (PSH57_19945).
(5) Adenylated molybdopterin <=> Molybdoenzyme molybdenum cofactor. Adenylated molybdopterin + Molybdate <=> Molybdoenzyme molybdenum cofactor + AMP + H2O (R09735, EC 2.10.1.1). Catalysed by molybdopterin molybdotransferase: PSH57_13635, PSH57_19940.

## UDP-ManNAc3NAcA biosynthesis, UDP-GlcNAc => UDP-ManNAc3NAcA (module M01035, complete in this genome)
(1) UDP-N-acetyl-alpha-D-glucosamine <=> UDP-N-acetyl-2-amino-2-deoxy-D-glucuronate. UDP-N-acetyl-alpha-D-glucosamine + 2 NAD+ + H2O <=> UDP-N-acetyl-2-amino-2-deoxy-D-glucuronate + 2 NADH + 2 H+ (R00421, EC 1.1.1.136). Catalysed by UDP-N-acetyl-D-glucosamine dehydrogenase: wbpA (PSH57_20445).
(2) UDP-N-acetyl-2-amino-2-deoxy-D-glucuronate <=> UDP-2-acetamido-2-deoxy-alpha-D-ribo-hex-3-uluronate. UDP-N-acetyl-2-amino-2-deoxy-D-glucuronate + NAD+ <=> UDP-2-acetamido-2-deoxy-alpha-D-ribo-hex-3-uluronate + NADH + H+ (R10140, EC 1.1.1.335). Catalysed by UDP-N-acetyl-2-amino-2-deoxyglucuronate dehydrogenase: wbpB (PSH57_20440).
(3) UDP-2-acetamido-2-deoxy-alpha-D-ribo-hex-3-uluronate <=> UDP-2-acetamido-3-amino-2,3-dideoxy-alpha-D-glucuronate. UDP-2-acetamido-2-deoxy-alpha-D-ribo-hex-3-uluronate + L-Glutamate <=> UDP-2-acetamido-3-amino-2,3-dideoxy-alpha-D-glucuronate + 2-Oxoglutarate (R10141, EC 2.6.1.98). Catalysed by UDP-2-acetamido-2-deoxy-ribo-hexuluronate aminotransferase: PSH57_20425.
(4) UDP-2-acetamido-3-amino-2,3-dideoxy-alpha-D-glucuronate <=> UDP-2,3-diacetamido-2,3-dideoxy-alpha-D-glucuronate. Acetyl-CoA + UDP-2-acetamido-3-amino-2,3-dideoxy-alpha-D-glucuronate <=> CoA + UDP-2,3-diacetamido-2,3-dideoxy-alpha-D-glucuronate (R10100, EC 2.3.1.201). Catalysed by UDP-2-acetamido-3-amino-2,3-dideoxy-glucuronate N-acetyltransferase: wbpD (PSH57_20430).
(5) UDP-2,3-diacetamido-2,3-dideoxy-alpha-D-glucuronate <=> UDP-2,3-diacetamido-2,3-dideoxy-alpha-D-mannuronate (R09600, EC 5.1.3.23). Catalysed by UDP-GlcNAc3NAcA epimerase: wecB (PSH57_20390).

## Adenine ribonucleotide biosynthesis, IMP => ADP,ATP (module M00049, complete in this genome)
(1) IMP <=> N6-(1,2-Dicarboxyethyl)-AMP. GTP + IMP + L-Aspartate <=> GDP + Orthophosphate + N6-(1,2-Dicarboxyethyl)-AMP (R01135, EC 6.3.4.4). Catalysed by adenylosuccinate synthase: PSH57_02830.
(2) N6-(1,2-Dicarboxyethyl)-AMP <=> AMP. N6-(1,2-Dicarboxyethyl)-AMP <=> Fumarate + AMP (R01083, EC 4.3.2.2). Catalysed by adenylosuccinate lyase: purB (PSH57_17670).
(3) AMP <=> ADP. ATP + AMP <=> 2 ADP (R00127, EC 2.7.4.3). Catalysed by adenylate kinase: adk (PSH57_23270).
(4) ADP <=> ATP. ATP + NDP <=> ADP + Nucleoside triphosphate (R00331, EC 2.7.4.6). Catalysed by nucleoside-diphosphate kinase: ndk.

## CMP-KDO biosynthesis, ribulose-5P => CMP-KDO (module M00063, complete in this genome)
(1) D-Ribulose 5-phosphate <=> D-Arabinose 5-phosphate. D-Arabinose 5-phosphate <=> D-Ribulose 5-phosphate (R01530, EC 5.3.1.13). Catalysed by arabinose-5-phosphate isomerase: PSH57_04465.
(2) D-Arabinose 5-phosphate <=> 3-Deoxy-D-manno-octulosonate 8-phosphate. 3-Deoxy-D-manno-octulosonate 8-phosphate + Orthophosphate <=> Phosphoenolpyruvate + D-Arabinose 5-phosphate + H2O (R03254, EC 2.5.1.55). Catalysed by 2-dehydro-3-deoxyphosphooctonate aldolase (KDO 8-P synthase): kdsA (PSH57_23025).
(3) 3-Deoxy-D-manno-octulosonate 8-phosphate <=> 3-Deoxy-D-manno-octulosonate. 3-Deoxy-D-manno-octulosonate 8-phosphate + H2O <=> 3-Deoxy-D-manno-octulosonate + Orthophosphate (R03350, EC 3.1.3.45). Catalysed by 3-deoxy-D-manno-octulosonate 8-phosphate phosphatase (KDO 8-P phosphatase): PSH57_04460.
